# Sphingolipid metabolism - Hymenobacter sp. DG25B
KEGG pathway hyd00600
Organism: Hymenobacter sp. DG25B (Prokaryotes > Bacteria > Bacteroidota > Hymenobacter)
Derived from the reference map by orthology, which does not show that the pathway is active here.
Class: Metabolism > Lipid metabolism

Reactions:
* Glucosylceramide => N-Acylsphingosine. Glucosylceramide + H2O <=> D-Glucose + N-Acylsphingosine (R01498, EC 3.2.1.45). Catalysed by glucosylceramidase: PK28_07220.
* Lactosylceramide => Glucosylceramide. Lactosylceramide + H2O <=> Glucosylceramide + D-Galactose (R03355, EC 3.2.1.23). Catalysed by beta-galactosidase: PK28_17475.
* Gangliotriaosylceramide-II3 sulfate => Lactosylceramide sulfate. Gangliotriaosylceramide-II3 sulfate + H2O <=> Lactosylceramide sulfate + N-Acetyl-D-galactosamine (R12963, EC 3.2.1.52). Catalysed by hexosaminidase: PK28_13780.
* Globoside => alpha-D-Galactosyl-(1->4)-beta-D-galactosyl-(1->4)-beta-D-glucosyl-(1<->1)-ceramide. alpha-D-Galactosyl-(1->4)-beta-D-galactosyl-(1->4)-beta-D-glucosyl-(1<->1)-ceramide + N-Acetyl-D-galactosamine <=> Globoside + H2O (R04184, EC 3.2.1.52). Catalysed by hexosaminidase: PK28_13780.
* N-Acetyl-D-galactosaminyl-(N-acetylneuraminyl)-D-galactosyl-D-glucosylceramide => GM3. N-Acetyl-D-galactosaminyl-(N-acetylneuraminyl)-D-galactosyl-D-glucosylceramide + H2O <=> GM3 + N-Acetyl-D-galactosamine (R04586, EC 3.2.1.52). Catalysed by hexosaminidase: PK28_13780.
* GA2 => Lactosylceramide. GA2 + H2O <=> Lactosylceramide + N-Acetyl-D-galactosamine (R03492, EC 3.2.1.52). Catalysed by hexosaminidase: PK28_13780.
* D-Glucosylsphingosine => Sphingosine. D-Glucosylsphingosine + H2O <=> D-Glucose + Sphingosine (R13178, EC 3.2.1.45). Catalysed by glucosylceramidase: PK28_07220.
